Pantothenate and CoA biosynthesis in Klebsiella michiganensis
Subsystem of 1134687.230 (emmamglass/ProbioticsAndWomensHealth), a genome-scale metabolic model of Klebsiella michiganensis. It holds 15 reactions and 28 genes.
The model file names no subsystems; reactions are grouped by the subsystem or pathway that their identifiers have in BiGG, VMH, KEGG or MetaCyc, so a group may be only a fragment of its pathway.
Gene identifiers with a prefix, such as koc:AB185_06330, appear to be sequence matches in KEGG and can belong to other species.

- 2 Pyruvate + H+ => ALCTT + CO2 in the cytosol. Acetolactate Synthase (EC 2.2.1.6), encoded by koc:AB185_06330 or koe:A225_5759 or rub:GBA63_11955 or kox:KOX_10870 or koe:A225_3353 or kom:HR38_09595 or kox:KOX_06425 or kox:KOX_07450.
- NADPH + H+ + ALCTT <=> NADP + 2,3-Dihydroxy-isovalerate in the cytosol. 2,3-Dihydroxy-3-Methylbutanoate:Nadp+ Oxidoreductase (Isomerizing) (EC 1.1.1.86), encoded by kox:KOX_07475.
- 2,3-Dihydroxy-isovalerate => H2O + 3-Methyl-2-oxobutanoate in the cytosol. 2,3-Dihydroxy-3-methylbutanoate hydro-lyase (EC 4.2.1.9), encoded by koc:AB185_06315.
- H2O + 3-Methyl-2-oxobutanoate + 5-10-Methylenetetrahydrofolate <=> Tetrahydrofolate + 2-Dehydropantoate in the cytosol. 3-CH3-2-OXOBUTANOATE-OH-CH3-XFER-RXN (EC 2.1.2.11), encoded by koe:A225_0953.
- Pantoate + NADP <=> 2-Dehydropantoate + NADPH + H+ in the cytosol. (R)-Pantoate:NADP+ 2-oxidoreductase (EC 1.1.1.169), encoded by kom:HR38_19180 or kox:KOX_12630 or sdz:Asd1617_00381.
- Pantetheine + ATP <=> Phosphopantetheine + ADP + H+ in the cytosol. ATP:pantothenate 4'-phosphotransferase (EC 2.7.1.33, 2.7.1.34), encoded by kox:KOX_07870.
- Phosphopantetheine + ATP => Dephospho-CoA + PPi in the cytosol. Pantetheine-Phosphate Adenylyltransferase (EC 2.7.7.3), encoded by kox:KOX_05925.
- ATP + Dephospho-CoA => ADP + CoA + H+ in the cytosol. Dephospho-Coa Kinase (EC 2.7.1.24), encoded by kox:KOX_10985 or asu:Asuc_0609.
- H2O + Dephospho-CoA <=> AMP + 2 H+ + Phosphopantetheine in the cytosol. Dephospho-CoA nucleotidohydrolase (EC 3.6.1.9), encoded by kox:KOX_01150.
- H2O + ACP <=> apo-ACP + 2 H+ + Phosphopantetheine in the cytosol. [Acyl-carrier-protein] 4'-pantetheine-phosphohydrolase (EC 3.1.4.14), encoded by koc:AB185_29760.
- apo-ACP + CoA <=> Adenosine 3-5-bisphosphate + ACP in the cytosol. CoA:apo-[acyl-carrier-protein] pantetheinephosphotransferase (EC 2.7.8.-, 2.7.8.7), encoded by nci:NCTC10296_00707 or kox:KOX_05045 or ahg:AHOG_18560 or ahm:TL08_17625 or kox:KOX_27530 or orb:IPMB12_02670 or acti:UA75_21480.
- PAN + ATP <=> 4-phosphopantothenate + ADP + H+ in the cytosol. ATP:pantothenate 4'-phosphotransferase (EC 2.7.1.33), encoded by kox:KOX_07870.
- 4-phosphopantothenate + CTP + L-Cysteine => PPi + CMP + 2 H+ + (R)-4'-Phosphopantothenoyl-L-cysteine in the cytosol. (R)-4'-Phosphopantothenate:L-Cysteine Ligase (EC 6.3.2.5), encoded by koe:A225_5660.
- N-Pantothenoylcysteine + ATP <=> (R)-4'-Phosphopantothenoyl-L-cysteine + ADP + H+ in the cytosol. ATP:pantothenate 4'-phosphotransferase (EC 2.7.1.33), encoded by kox:KOX_07870.
- (R)-4'-Phosphopantothenoyl-L-cysteine + H+ => CO2 + Phosphopantetheine in the cytosol. N-[(R)-4'-Phosphopantothenoyl]-L-cysteine carboxy-lyase (EC 4.1.1.36), encoded by koe:A225_5660.

Genes: koc:AB185_06330, koe:A225_5759, rub:GBA63_11955, kox:KOX_10870, koe:A225_3353, kom:HR38_09595, kox:KOX_06425, kox:KOX_07450, kox:KOX_05925, nci:NCTC10296_00707, kox:KOX_05045, ahg:AHOG_18560, ahm:TL08_17625, kox:KOX_27530, orb:IPMB12_02670, acti:UA75_21480, kox:KOX_10985, asu:Asuc_0609, koc:AB185_29760, kom:HR38_19180, kox:KOX_12630, sdz:Asd1617_00381, kox:KOX_07870, koe:A225_5660, koc:AB185_06315, kox:KOX_01150, koe:A225_0953, kox:KOX_07475